One subsystem of Model Exported from COBRA Toolbox (hongzhonglu/yeast_GEM_multi_omics_analysis), a genome-scale metabolic model of Saccharomyces cerevisiae S288C: 6 reactions and 2 genes.

1. pyridoxamine 5'-phosphate oxidase
   H2O + oxygen + pyridoxamine 5'-phosphate -> ammonium + hydrogen peroxide + pyridoxal 5'-phosphate  (cytoplasm)
   Genes: PDX3 [YBR035C]

2. pyridoxine 5'-phosphate oxidase
   oxygen + pyridoxine 5'-phosphate -> hydrogen peroxide + pyridoxal 5'-phosphate  (cytoplasm)
   Genes: PDX3 [YBR035C]
   Note: rxnDirection curated (PR #227)

3. pyridoxine oxidase
   oxygen + pyridoxine -> hydrogen peroxide + pyridoxal  (cytoplasm)
   Genes: PDX3 [YBR035C]

4. pyridoxal oxidase
   ammonium + 2 H2O + 0.5 oxygen + pyridoxal -> 2 hydrogen peroxide + pyridoxamine  (cytoplasm)
   Genes: PDX3 [YBR035C]

5. Pyridoxine:NADP+ 4-oxidoreductase
   NADP(+) + pyridoxine <-> H+ + NADPH + pyridoxal  (cytoplasm)
   Genes: YPR127W
   Note: added after new annotation (PR #142)

6. pyridoxamine phosphatase
   H2O + pyridoxamine 5'-phosphate -> phosphate + pyridoxamine  (cytoplasm)

Genes: PDX3, YPR127W

Subsystem: Vitamin b6 metabolism